Phospholipid Biosynthesis CL(10:0/16:1(9Z)/18:1(11Z)/22:0) (PW757103)

Organism: Escherichia coli
Category: Metabolic

Summary
Phospholipids are membrane components in E. coli. The major phospholipids of E. coli are phosphatidylethanolamine, phosphatidylglycerol and cardiolipin. All phospholipids contain sn-glycerol-3-phosphate esterified with fatty acids at the sn-1 and sn-2 positions. The reaction starts from a glycerone phosphate (dihydroxyacetone phosphate) produced in glycolysis. The glycerone phosphate is transformed to a sn-glycerol 3-phosphate (glycerol 3 phosphate) by NADPH driven glycerol-3-phosphate dehydrogenase. Sn-glycerol 3-phosphate is transformed to a 1-acyl-sn-glycerol 3-phosphate(1-oleyl-2-lyso-phosphatidate , 1-palmitoylglycerol 3-phosphate , 1-stearoyl-sn-glycerol 3-phosphate). This can be achieve by a sn-glycerol-3-phosphate 1-0-acyltransferase that interacts either with a long-chain acyl-CoA or with an acyl-[acp]. The 1-acyl-sn-glycerol 3-phosphate is transformed into a 1,2-diacyl-sn-glycerol 3-phosphate through a 1-acylglycerol-3-phosphate O-acyltransferase. This compound is then converted into a CPD-diacylglycerol through a CTP (phosphatidate cytididyltransferase. CPD-diacylglycerol can be transformed either to a L-1-phosphatidylserine or a L-1-phosphatidylglycerol-phosphate through a phosphatidylserine synthase or a phosphatidylglycerophosphate synthase respectively. The L-1-phosphatidylserine transforms into L-1-phosphatidylethanolamine through a phosphatidylserine decarboxylase, o the other hand L-1-phosphatidylglycerol-phosphate gets transformed into a L-1-phosphatidyl-glycerol through a phosphatidylglycerophosphatase. These 2 products combines produce a cardiolipin and a ethanolamine. The L-1 phosphatidyl-glycerol can also interact with cardiolipin synthase resulting in a glycerol and a cardiolipin.

References
PMID 26443744